One subsystem of AGORA2 Streptococcus pneumoniae 4075 00, a genome-scale metabolic model of Streptococcus pneumoniae 4075 00, version 2.01: 22 reactions and 12 genes.

reaction | equation | compartment | EC | gene rule | PMID
dihydroxy-acid dehydratase (2,3-dihydroxy-3-methylbutanoate) | (R)-2,3-Dihydroxy-3-methylbutanoate -> 3-methyl-2-oxobutanoate + Water | cytosol | 4.2.1.9 | 760873.3.2022.peg | -
3-methyl-2-oxobutanoate synthase | 3-Carboxy-3-hydroxy-4-methylpentanoate + Coenzyme A + proton <-> 3-methyl-2-oxobutanoate + Acetyl-CoA + Water | cytosol | 2.3.3.13, 4.1.3.12 | 760873.3.951.peg or 760873.3.952.peg | -
Valine Transaminase | 2-Oxoglutarate + L-valine <-> 3-methyl-2-oxobutanoate + L-glutamate | cytosol | 2.6.1.42, 2.6.1.6 | 760873.3.578_18.peg | -
Isoleucine Transaminase | 2-Oxoglutarate + L-isoleucine <-> 3-methyl-2-oxopentanoate + L-glutamate | cytosol | 2.6.1.42 | 760873.3.578_18.peg | -
2-oxoisovalerate dehydrogenase (acylating; 3-methyl-2-oxopentanoate) | 3-methyl-2-oxopentanoate + Coenzyme A + Nicotinamide adenine dinucleotide -> 2-methylbutanoyl-CoA(4-) + Carbon dioxide + Nicotinamide adenine dinucleotide - reduced | cytosol | 1.2.1.25 | - | -
Leucine Transaminase | 2-Oxoglutarate + L-leucine <-> 4-methyl-2-oxopentanoate + L-glutamate | cytosol | 2.6.1.42, 2.6.1.6, 2.6.1.67 | 760873.3.578_18.peg | -
2-oxoisovalerate dehydrogenase (acylating; 4-methyl-2-oxopentaoate) | 4-methyl-2-oxopentanoate + Coenzyme A + Nicotinamide adenine dinucleotide <-> Carbon dioxide + Isovaleryl-CoA + Nicotinamide adenine dinucleotide - reduced | cytosol | 1.2.1.25 | - | -
(2R,3S)-3-methylmalate:NAD+ oxidoreductase | D-erythro-3-Methylmalate + Nicotinamide adenine dinucleotide -> 2-Oxobutanoate + Carbon dioxide + Nicotinamide adenine dinucleotide - reduced | cytosol | - | 760873.3.950.peg | -
(S)-2-Aceto-2-hydroxybutanoate pyruvate-lyase (carboxylating) | 2-Oxobutanoate + Hydroxy ethyl Thiamin diphosphate <-> (S)-2-Aceto-2-hydroxybutanoate + Thiamine diphosphate | cytosol | 2.2.1.6 | 760873.3.441_6.peg or 760873.3.442_7.peg | -
(S)-2-Aceto-2-hydroxybutanoate isomerase | (S)-2-Aceto-2-hydroxybutanoate <-> (R)-3-Hydroxy-3-methyl-2-oxopentanoate | cytosol | 1.1.1.86, 5.4.99.3 | CN28_RS05255 | -
(R)-2,3-Dihydroxy-3-methylpentanoate:NADP+ oxidoreductase | (R)-2,3-Dihydroxy-3-methylpentanoate + Nicotinamide adenine dinucleotide phosphate <-> (R)-3-Hydroxy-3-methyl-2-oxopentanoate + proton + Nicotinamide adenine dinucleotide phosphate - reduced | cytosol | 1.1.1.86 | CN28_RS05255 | -
ketol-acid reductoisomerase (2-Acetolactate) | (S)-2-Aceto-2-hydroxybutanoate + proton + Nicotinamide adenine dinucleotide phosphate - reduced <-> (R)-2,3-Dihydroxy-3-methylpentanoate + Nicotinamide adenine dinucleotide phosphate | cytosol | 1.1.1.86 | 760873.3.443.peg | -
Dihydroxy-acid dehydratase (2,3-dihydroxy-3-methylpentanoate) | (R)-2,3-Dihydroxy-3-methylpentanoate -> 3-methyl-2-oxopentanoate + Water | cytosol | 4.2.1.9 | 760873.3.2022.peg | -
pyruvatethiamin diphosphate acetaldehydetransferase | proton + Pyruvate + Thiamine diphosphate -> Carbon dioxide + Hydroxy ethyl Thiamin diphosphate | cytosol | 2.2.1.6 | CN28_RS05245 and CN28_RS05250 | -
2-Acetolactate pyruvate-lyase (carboxylating) | (S)-2-Acetolactate + Thiamine diphosphate <-> Hydroxy ethyl Thiamin diphosphate + Pyruvate | cytosol | 2.2.1.6 | 760873.3.441_6.peg or 760873.3.442_7.peg | -
3-isopropylmalate dehydrogenase (EC 1.1.1.85) | 3-Carboxy-2-hydroxy-4-methylpentanoate + Nicotinamide adenine dinucleotide <-> 3-Carboxy-4-methyl-2-oxopentanoate + proton + Nicotinamide adenine dinucleotide - reduced | cytosol | 1.1.1.85 | 760873.3.950.peg | -
2-Oxo-4-methyl-3-carboxypentanoate decarboxylation | 3-Carboxy-4-methyl-2-oxopentanoate + proton -> 4-methyl-2-oxopentanoate + Carbon dioxide | cytosol | 1.1.1.85 | - | -
3-isopropylmalate dehydratase | 3-Carboxy-2-hydroxy-4-methylpentanoate <-> 2-Isopropylmaleate + Water | cytosol | 4.2.1.33 | 760873.3.948_16.peg | -
2-isopropylmalate hydratase | 2-Isopropylmaleate + Water <-> 3-Carboxy-3-hydroxy-4-methylpentanoate | cytosol | 4.2.1.33 | 760873.3.948_16.peg | -
ketol-acid reductoisomerase (2,3-dihydroxy-3-methylbutanoate) | (R)-2,3-Dihydroxy-3-methylbutanoate + Nicotinamide adenine dinucleotide phosphate <-> (S)-2-Acetolactate + proton + Nicotinamide adenine dinucleotide phosphate - reduced | cytosol | 1.1.1.86 | 760873.3.443.peg | -
(S)-2-Acetolactate isomerase | (S)-2-Acetolactate <-> 2-Oxo-3-hydroxyisovalerate | cytosol | 5.4.99.3, 1.1.1.86 | 760873.3.443.peg | -
ketol-acid reductoisomerase (2,3-dihydroxy-3-methylbutanoate) | (R)-2,3-Dihydroxy-3-methylbutanoate + Nicotinamide adenine dinucleotide phosphate <-> 2-Oxo-3-hydroxyisovalerate + proton + Nicotinamide adenine dinucleotide phosphate - reduced | cytosol | 1.1.1.86 | 760873.3.443.peg | -

Genes: CN28_RS05255, 760873.3.951.peg, 760873.3.952.peg, 760873.3.441_6.peg, 760873.3.442_7.peg, CN28_RS05245, CN28_RS05250, 760873.3.443.peg, 760873.3.2022.peg, 760873.3.578_18.peg, 760873.3.950.peg, 760873.3.948_16.peg

Subsystem: Valine, leucine, and isoleucine metabolism